Unassigned in an organism or community that the file does not name
Subsystem of panAcinetobacter (opencobra/cobratoolbox), a genome-scale metabolic model of an organism or community that the file does not name. It holds 5 reactions and 5 genes.

- ATP + H+ + Propionate => Propinol adenylate + Diphosphate in the cytosol. Propanoate:CoA ligase (AMP-forming) irreversible, encoded by g.1744.peg.2738.
- Propinol adenylate + CoA <=> AMP + H+ + Propanoyl-CoA in the cytosol. Propinol Adenylate:Coa Ligase (AMP-Forming) Ec:6.2.1.17 Ec:6.2.1.1, encoded by g.1744.peg.2738.
- ATP + D-glycerate => 3-Phospho-D-glycerate + ADP + H+ in the cytosol. ATP:(R)-Glycerate 3-Phosphotransferase Ec:2.7.1.31, encoded by g.1744.peg.2179 or g.1744.peg.2797.
- Isocitrate + NADP+ <=> oxalatosuccinate(3-) + H+ + NADPH in the cytosol. Isocitrate:NADP+ Oxidoreductase (Decarboxylating) Ec:1.1.1.42, encoded by g.1744.peg.2025 or g.1744.peg.2916.
- oxalatosuccinate(3-) + H+ => 2-Oxoglutarate + CO2 in the cytosol. Oxalosuccinate:NADP+ Oxidoreductase (Decarboxylating) Ec:1.1.1.42, encoded by g.1744.peg.2916 or g.1744.peg.2025.

Genes: g.1744.peg.2916, g.1744.peg.2025, g.1744.peg.2738, g.1744.peg.2179, g.1744.peg.2797